796 (emmaatlls/git_repository_emma): Alternate Carbon Metabolism
Organism: an organism or community that the file does not name
130 reactions and 119 genes.
The model file names no subsystems; reactions are grouped by the subsystem or pathway that their identifiers have in BiGG, VMH, KEGG or MetaCyc, so a group may be only a fragment of its pathway.

1. 2-Inosose dehydratase (2INSD), EC 4.2.1.44
   2-Inosose => D-2,3-Diketo 4-deoxy-epi-inositol + H2O  (cytosol)
   Genes: CPMLCC_00561

2. 3-hydroxycinnamate hydroxylase (3HCINNMH), EC 1.14.13.127
   3-hydroxycinnamic acid + H+ + NADH + O2 => 2,3-dihydroxicinnamic acid + H2O + NAD+  (cytosol)
   Genes: CPMLCC_03028

3. 2,3-dihydroxycinnamate 1,2-dioxygenase (DHCINDO), EC 1.13.11.16
   2,3-dihydroxicinnamic acid + O2 => H+ + 2-hydroxy-6-ketononatrienedioate  (cytosol)

4. 2-hydroxy-6-ketononotrienedioate hydrolase (HKNTDH), EC 3.7.1.14
   H2O + 2-hydroxy-6-ketononatrienedioate => Fumarate + H+ + 2-Oxopent-4-enoate  (cytosol)
   Genes: CPMLCC_01515

5. 2-oxopent-4-enoate hydratase (OP4ENH), EC 4.2.1.80
   H2O + 2-Oxopent-4-enoate => 4-Hydroxy-2-oxopentanoate  (cytosol)

6. 4-hydroxy-2-oxopentanoate aldolase (HOPNTAL), EC 4.1.2.n4, 4.1.3.39
   4-Hydroxy-2-oxopentanoate => Acetaldehyde + Pyruvate  (cytosol)

7. Aldehyde dehydrogenase (acetaldehyde, NAD) (ALDD2x), EC 1.2.1.3, 1.2.1.5
   Acetaldehyde + H2O + NAD+ => Acetate + 2 H+ + NADH  (cytosol)
   Genes: CPMLCC_02551 or CPMLCC_02803 or CPMLCC_04382

8. Aldehyde dehydrogenase (acetaldehyde, NADP) (ALDD2y), EC 1.2.1.-, 1.2.1.4, 1.2.1.5
   Acetaldehyde + H2O + NADP+ => Acetate + 2 H+ + NADPH  (cytosol)
   Genes: CPMLCC_00338 or CPMLCC_00476

9. 2-dehydro-3-deoxy-6-phosphogalactonate aldolase (DDPGALA), EC 4.1.2.21, 4.1.2.55
   2-Dehydro-3-deoxy-D-galactonate 6-phosphate <=> Glyceraldehyde 3-phosphate + Pyruvate  (cytosol)
   Genes: CPMLCC_04331

10. Glyceraldehyde-3-phosphate phosphatase (GAPP)
   Glyceraldehyde 3-phosphate + H2O => D-Glyceraldehyde + Phosphate  (cytosol)
   Genes: CPMLCC_00243

11. Alcohol dehydrogenase (glycerol) (ALCD19), EC 1.1.1.21, 1.1.1.72
   D-Glyceraldehyde + H+ + NADH <=> Glycerol + NAD+  (cytosol)
   Genes: CPMLCC_04382 or CPMLCC_04424 or CPMLCC_04848

12. Glycerol kinase (GLYK), EC 2.7.1.30
   ATP + Glycerol => ADP + Glycerol 3-phosphate + H+  (cytosol)
   Genes: CPMLCC_01598

13. Glycerol-3-phosphate dehydrogenase (NADP) (G3PD2), EC 1.1.1.94
   Glycerol 3-phosphate + NADP+ <=> Dihydroxyacetone phosphate + H+ + NADPH  (cytosol)
   Genes: CPMLCC_03363

14. Alkaline phosphatase (ALKP), EC 3.1.3.1, 3.1.3.2
   Dihydroxyacetone phosphate + H2O => Dihydroxyacetone + Phosphate  (cytosol)
   Genes: CPMLCC_00243 or CPMLCC_00719 or CPMLCC_03964

15. Dihydroxyacetone phosphotransferase (DHAPT), EC 2.7.1.121
   Dihydroxyacetone + Phosphoenolpyruvate => Dihydroxyacetone phosphate + Pyruvate  (cytosol)
   Genes: CPMLCC_02459 and CPMLCC_03742

16. L-fuculose 1-phosphate aldolase (FCLPA), EC 4.1.2.17
   L-Fuculose 1-phosphate <=> Dihydroxyacetone phosphate + L-Lactaldehyde  (cytosol)
   Genes: CPMLCC_00580 or CPMLCC_00618 or CPMLCC_01621

17. Lactaldehyde dehydrogenase (LCADi), EC 1.2.1.22
   H2O + L-Lactaldehyde + NAD+ => 2 H+ + L-Lactate + NADH  (cytosol)
   Genes: CPMLCC_04382

18. Lacaldehyde reductase (S-propane-1,2-diol forming) (LCARS), EC 1.1.1.77
   H+ + L-Lactaldehyde + NADH <=> (S)-Propane-1,2-diol + NAD+  (cytosol)
   Genes: CPMLCC_01176 or CPMLCC_04424 or CPMLCC_04848

19. Methylisocitrate lyase (MCITL2), EC 4.1.3.30
   Methylisocitrate <=> Pyruvate + Succinate  (cytosol)
   Genes: CPMLCC_01312

20. 3-oxoacid CoA-transferase (Succinyl-CoA: 3-methylbutanoate) (OCOAT2r)
   3-Methylbutanoic acid + Succinyl-CoA <=> Isovaleryl-CoA + Succinate  (cytosol)

21. 3-Methylbutanoyl-CoA:(acceptor) 2,3-oxidoreductase (MBCOAi), EC 1.3.8.4, 1.3.8.7, 1.3.99.10
   FAD + Isovaleryl-CoA <=> 3-Methylbut-2-enoyl-CoA + FADH2  (cytosol)
   Genes: CPMLCC_01874

22. Glycerol-3-phosphatase (G3PT), EC 3.1.3.2, 3.1.3.21
   Glycerol 3-phosphate + H2O => Glycerol + Phosphate  (cytosol)
   Genes: CPMLCC_04219

23. 3-(3-hydroxy-phenyl)propionate hydroxylase (3HPPPNH), EC 1.14.13.127
   3-(3-hydroxy-phenyl)propionate + H+ + NADH + O2 => 3-(2,3-Dihydroxyphenyl)propanoate + H2O + NAD+  (cytosol)
   Genes: CPMLCC_03028

24. 2,3-dihydroxypheylpropionate 1,2-dioxygenase (HPPPNDO), EC 1.13.11.16
   3-(2,3-Dihydroxyphenyl)propanoate + O2 => H+ + 2-Hydroxy-6-oxonona-2,4-diene-1,9-dioate  (cytosol)

25. 2-hydroxy-6-ketonona-2,4-dienedioic acid hydrolase (HKNDDH), EC 3.7.1.14
   H2O + 2-Hydroxy-6-oxonona-2,4-diene-1,9-dioate => H+ + 2-Oxopent-4-enoate + Succinate  (cytosol)
   Genes: CPMLCC_01515

26. Arabinose-5-phosphate isomerase (A5PISO), EC 5.3.1.13
   D-Ribulose 5-phosphate <=> D-Arabinose 5-phosphate  (cytosol)
   Genes: CPMLCC_01976 or CPMLCC_03562

27. Alpha-amylase (periplasm) (AAMYLpp)
   1,4-alpha-D-glucan => Maltohexaose  (periplasm)
   Genes: CPMLCC_02007

28. N-acetylmuramate 6-phosphate hydrolase (ACM6PH), EC 4.2.1.126
   N-acetylmuramate 6-phosphate + H2O => N-Acetyl-D-glucosamine 6-phosphate + D-Lactate  (cytosol)

29. N-acetylglucosamine-6-phosphate deacetylase (AGDC), EC 3.5.1.25
   N-Acetyl-D-glucosamine 6-phosphate + H2O => Acetate + D-Glucosamine 6-phosphate  (cytosol)
   Genes: CPMLCC_01391 or CPMLCC_02939

30. N-acetylmannosamine 6-phosphate epimerase (AMANAPEr), EC 5.1.3.9
   N-Acetyl-D-mannosamine 6-phosphate <=> N-Acetyl-D-glucosamine 6-phosphate  (cytosol)

31. Adenosine hydrolase (ADNUC), EC 3.2.2.1, 3.2.2.7, 3.2.2.8
   Adenosine + H2O => Adenine + D-Ribose  (cytosol)
   Genes: CPMLCC_00014

32. Ribokinase (RBK), EC 2.7.1.15
   ATP + D-Ribose => ADP + H+ + Alpha-D-Ribose 5-phosphate  (cytosol)
   Genes: CPMLCC_00617 or CPMLCC_02361

33. Phosphopentomutase (PPM), EC 5.4.2.2, 5.4.2.7
   Alpha-D-Ribose 1-phosphate <=> Alpha-D-Ribose 5-phosphate  (cytosol)
   Genes: CPMLCC_01977

34. Ribose 5-phosphate phosphatase (R5PP)
   H2O + Alpha-D-Ribose 5-phosphate => Phosphate + D-Ribose  (cytosol)
   Genes: CPMLCC_00243 or CPMLCC_04219

35. Aldehyde dehydrogenase (phenylacetaldehyde, NAD) (ALDD19xr), EC 1.2.1.39, 1.2.1.5
   H2O + NAD+ + Phenylacetaldehyde <=> 2 H+ + NADH + Phenylacetic acid  (cytosol)

36. Aldehyde dehydrogenase (butanal, NAD) (ALDD4)
   Butanal + H2O + NAD+ => Butyrate (n-C4:0) + 2 H+ + NADH  (cytosol)

37. Acetyl-CoA:butyrate-CoA transferase (BUTCT), EC 2.8.3.8
   Acetyl-CoA + Butyrate (n-C4:0) => Acetate + Butanoyl-CoA  (cytosol)
   Genes: CPMLCC_01186

38. Allantoate amidohydrolase (ALLTAMH), EC 3.5.3.9
   Allantoate + 2 H2O + 2 H+ => CO2 + 2 Ammonium + (-)-Ureidoglycolate  (cytosol)
   Genes: CPMLCC_00027 or CPMLCC_00079

39. Altronate hydrolase (ALTRH), EC 4.2.1.7
   D-Altronate => 2-Dehydro-3-deoxy-D-gluconate + H2O  (cytosol)
   Genes: CPMLCC_00507

40. 2-dehydro-3-deoxygluconokinase (DDGLK), EC 2.7.1.178, 2.7.1.45
   2-Dehydro-3-deoxy-D-gluconate + ATP => 2-Dehydro-3-deoxy-D-gluconate 6-phosphate + ADP + H+  (cytosol)
   Genes: CPMLCC_00514 or CPMLCC_04788

41. N-acetyl-D-mannosamine kinase (AMANK), EC 2.7.1.60
   N-Acetyl-D-mannosamine + ATP => N-Acetyl-D-mannosamine 6-phosphate + ADP + H+  (cytosol)
   Genes: CPMLCC_01445

42. 3,5-cyclic-nucleotide phosphodiesterase (CDGUNPD)
   Cyclic diguanosine monophosphate + H2O => 5-Phosphoguanylyl(3->5)guanosine + H+  (cytosol)
   Genes: CPMLCC_00143 or CPMLCC_01111 or CPMLCC_01222 or CPMLCC_02500 or CPMLCC_03065 or CPMLCC_04295 or CPMLCC_04835

43. Cytidine hydrolase (CYTDH), EC 3.2.2.3, 3.2.2.8
   Cytidine + H2O => Cytosine + D-Ribose  (cytosol)
   Genes: CPMLCC_00014 or CPMLCC_01339

44. 2-Deoxy-5-Keto-D-gluconate kinase (D5KGK), EC 2.7.1.92
   ATP + 2-Deoxy-5-keto-D-gluconic acid => ADP + 2-Deoxy-5-keto-D-gluconic acid 6-phosphate + H+  (cytosol)
   Genes: CPMLCC_00559 or CPMLCC_00562

45. 2-Deoxy-5-keto-D-gluconate 6-phosphate aldolase (D5KGPA), EC 4.1.2.29
   2-Deoxy-5-keto-D-gluconic acid 6-phosphate => Dihydroxyacetone phosphate + Malonate semialdehyde  (cytosol)

46. 2,3-diaminopropionate amonnia lyase (DAPAL), EC 4.3.1.15
   2,3-diaminopropionate + H2O + H+ => 2 Ammonium + Pyruvate  (cytosol)
   Genes: CPMLCC_04166

47. Diacetylchitobiose-6-phosphate hydrolase (DC6PH)
   Diacetylchitobiose-6-phosphate + H2O => N-Acetyl-D-glucosamine 6-phosphate + N-Acetyl-D-glucosamine  (cytosol)

48. 2,4-dihydroxyhept-2-ene-1,7-dioic acid aldolase (DHEDAA), EC 4.1.2.52
   2,4-Dihydroxyhept-2-enedioate => Pyruvate + Succinic semialdehyde  (cytosol)

49. 2,5-diketo-D-gluconate reductase (DKGLCNR1)
   2,5-diketo-D-gluconate + H+ + NADPH => 2-Dehydro-L-gulonate + NADP+  (cytosol)
   Genes: CPMLCC_03840

50. 2-Dehydro-L-gulonate reductase to gluconate (NADH) (2DGULRGx)
   2-Dehydro-L-gulonate + H+ + NADH => D-Gluconate + NAD+  (cytosol)

51. 5-keto-D-gluconate 5-reductase (5DKGR)
   D-Gluconate + NAD+ <=> 5-Dehydro-D-gluconate + H+ + NADH  (cytosol)
   Genes: CPMLCC_00511 or CPMLCC_01572

52. 5-dehydro-D-gluconate reductase (5DGLCNR), EC 1.1.1.69
   5-Dehydro-D-gluconate + H+ + NADPH => D-Gluconate + NADP+  (cytosol)
   Genes: CPMLCC_01572 or CPMLCC_03105

53. Gluconokinase (GNK), EC 2.7.1.12
   ATP + D-Gluconate => 6-Phospho-D-gluconate + ADP + H+  (cytosol)
   Genes: CPMLCC_00594

54. Phosphogluconate phosphatase (GNP)
   6-Phospho-D-gluconate + H2O => D-Gluconate + Phosphate  (cytosol)
   Genes: CPMLCC_00243

55. L-idonate 5-dehydrogenase (IDOND), EC 1.1.1.264, 1.1.1.366
   5-Dehydro-D-gluconate + H+ + NADH <=> L-Idonate + NAD+  (cytosol)

56. D(-)-tartrate dehydratase (DTARTD), EC 4.2.1.81
   D-tartrate => H2O + Oxaloacetate  (cytosol)
   Genes: CPMLCC_02565

57. 2-methylcitrate synthase (MCITS), EC 2.3.3.5
   H2O + Oxaloacetate + Propanoyl-CoA => 2-Methylcitrate + CoA + H+  (cytosol)

58. 2-methylcitrate dehydratase (MCITD), EC 4.2.1.79
   2-Methylcitrate => Cis-2-Methylaconitate + H2O  (cytosol)

59. 2-methylisocitrate dehydratase (MICITDr), EC 4.2.1.99
   Cis-2-Methylaconitate + H2O <=> Methylisocitrate  (cytosol)
   Genes: CPMLCC_03545

60. D-fructose 1-phosphate phosphatase (F1PP)
   D-Fructose 1-phosphate + H2O => D-Fructose + Phosphate  (cytosol)
   Genes: CPMLCC_00243

61. Hexokinase (D-fructose:ATP) (HEX7), EC 2.7.1.1, 2.7.1.4
   ATP + D-Fructose => ADP + D-Fructose 6-phosphate + H+  (cytosol)
   Genes: CPMLCC_02293 or CPMLCC_03467

62. D-fructose 6-phosphate phosphatase (F6PP)
   D-Fructose 6-phosphate + H2O => D-Fructose + Phosphate  (cytosol)
   Genes: CPMLCC_00243

63. Mannitol-1-phosphate 5-dehydrogenase (M1PD), EC 1.1.1.17
   D-Mannitol 1-phosphate + NAD+ <=> D-Fructose 6-phosphate + H+ + NADH  (cytosol)

64. Mannose-6-phosphate isomerase (MAN6PI), EC 5.3.1.8
   D-Mannose 6-phosphate <=> D-Fructose 6-phosphate  (cytosol)
   Genes: CPMLCC_00650 or CPMLCC_03605

65. Sorbitol-6-phosphate dehydrogenase (SBTPD), EC 1.1.1.140
   NAD+ + D-Sorbitol 6-phosphate <=> D-Fructose 6-phosphate + H+ + NADH  (cytosol)

66. Beta-fructofuranosidase (FFSD), EC 3.2.1.26
   H2O + Sucrose 6-phosphate => D-Fructose + D-Glucose 6-phosphate  (cytosol)

67. Phosphoglucomutase (PGMT), EC 5.4.2.2, 5.4.2.5, 5.4.2.8
   D-Glucose 1-phosphate <=> D-Glucose 6-phosphate  (cytosol)
   Genes: CPMLCC_00243 or CPMLCC_01977

68. Alpha,alpha-trehalose-phosphate synthase (UDP-forming) (TRE6PS), EC 2.4.1.15
   D-Glucose 6-phosphate + UDPglucose => H+ + Alpha,alpha'-Trehalose 6-phosphate + UDP  (cytosol)
   Genes: CPMLCC_00530

69. Trehalose-6-phosphate hydrolase (TRE6PH), EC 3.2.1.122, 3.2.1.93
   H2O + Alpha,alpha'-Trehalose 6-phosphate => D-Glucose 6-phosphate + D-Glucose  (cytosol)
   Genes: CPMLCC_02006

70. Trehalose-phosphatase (TRE6PP), EC 3.1.3.12
   H2O + Alpha,alpha'-Trehalose 6-phosphate => Phosphate + Trehalose  (cytosol)
   Genes: CPMLCC_00531

71. Alpha,alpha-trehalase (TREH), EC 3.2.1.28
   H2O + Trehalose => 2 D-Glucose  (cytosol)
   Genes: CPMLCC_00549 or CPMLCC_02148

72. Galactarate dehydratase (GALCTD), EC 4.2.1.42
   D-Galactarate => 5-Dehydro-4-deoxy-D-glucarate + H2O  (cytosol)
   Genes: CPMLCC_02605

73. Galactonate dehydratase (GALCTND), EC 4.2.1.140, 4.2.1.6
   D-Galactonate => 2-Dehydro-3-deoxy-D-galactonate + H2O  (cytosol)
   Genes: CPMLCC_04174

74. 2-dehydro-3-deoxygalactonokinase (DDGALK), EC 2.7.1.178, 2.7.1.58
   2-Dehydro-3-deoxy-D-galactonate + ATP => 2-Dehydro-3-deoxy-D-galactonate 6-phosphate + ADP + H+  (cytosol)
   Genes: CPMLCC_04332

75. A-galactosidase (melibiose) (GALS3), EC 3.2.1.22
   H2O + Melibiose => D-Galactose + D-Glucose  (cytosol)
   Genes: CPMLCC_01195

76. Galactokinase (GALKr), EC 2.7.1.6
   ATP + D-Galactose <=> ADP + Alpha-D-Galactose 1-phosphate + H+  (cytosol)

77. UDPglucose--hexose-1-phosphate uridylyltransferase (UGLT), EC 2.7.7.12
   Alpha-D-Galactose 1-phosphate + UDPglucose <=> D-Glucose 1-phosphate + UDPgalactose  (cytosol)

78. Maltodextrin phosphorylase (maltopentaose) (MLTP1), EC 2.4.1.1
   Maltopentaose + Phosphate <=> D-Glucose 1-phosphate + Maltotetraose  (cytosol)

79. Maltodextrin phosphorylase (maltohexaose) (MLTP2), EC 2.4.1.1
   Maltohexaose + Phosphate <=> D-Glucose 1-phosphate + Maltopentaose  (cytosol)

80. Maltodextrin glucosidase (maltopentaose) (MLTG3), EC 3.2.1.20, 3.2.1.74
   H2O + Maltopentaose => D-Glucose + Maltotetraose  (cytosol)
   Genes: CPMLCC_01195 or CPMLCC_02006

81. Maltodextrin glucosidase (maltotetraose) (MLTG2)
   H2O + Maltotetraose => D-Glucose + Maltotriose  (cytosol)
   Genes: CPMLCC_01195 or CPMLCC_02006

82. Maltodextrin glucosidase (maltotriose) (MLTG1), EC 3.2.1.20
   H2O + Maltotriose => D-Glucose + Maltose  (cytosol)
   Genes: CPMLCC_01195 or CPMLCC_02006 or CPMLCC_04337

83. UDPglucose 4-epimerase (UDPG4E), EC 5.1.3.2
   UDPglucose <=> UDPgalactose  (cytosol)
   Genes: CPMLCC_00227 or CPMLCC_01654 or CPMLCC_02904 or CPMLCC_02905 or CPMLCC_03336 or CPMLCC_03958

84. Gamma-glutamyl-gamma-aminobutyric acid hydrolase (GGGABAH), EC 3.5.1.94
   Gamma-glutamyl-gamma aminobutyric acid + H2O => 4-Aminobutanoate + L-Glutamate  (cytosol)
   Genes: CPMLCC_03990

85. Gamma glutamyl putrescine synthase (GGPTRCS), EC 6.3.1.11
   ATP + L-Glutamate + Putrescine => ADP + Gamma-glutamyl-putrescine + H+ + Phosphate  (cytosol)
   Genes: CPMLCC_02542 or CPMLCC_02548

86. Gamma glutamyl putrescine oxidase (GGPTRCO)
   Gamma-glutamyl-putrescine + H2O + O2 => Gamma-glutamyl-gamma-butyraldehyde + Hydrogen peroxide + Ammonium  (cytosol)
   Genes: CPMLCC_02541

87. Galactitol-1-phosphate dehydrogenase (GLTPD), EC 1.1.1.251
   Galactitol 1-phosphate + NAD+ <=> H+ + NADH + D-Tagatose 6-phosphate  (cytosol)

88. Glucuronate isomerase (D-galacturonate) (GUI2), EC 5.3.1.12
   D-Galacturonate <=> D-Tagaturonate  (cytosol)
   Genes: CPMLCC_00509

89. Tagaturonate reductase (TAGURr), EC 1.1.1.58
   D-Altronate + NAD+ <=> H+ + NADH + D-Tagaturonate  (cytosol)

90. 3-phosphohydroxypyruvate phosphatase (HPYRP)
   3-Phosphohydroxypyruvate + H2O => Hydroxypyruvate + Phosphate  (cytosol)
   Genes: CPMLCC_03992

91. Hydroxypyruvate reductase (NADH) (HPYRRx), EC 1.1.1.26, 1.1.1.29, 1.1.1.81
   H+ + Hydroxypyruvate + NADH => (R)-Glycerate + NAD+  (cytosol)
   Genes: CPMLCC_00180 or CPMLCC_02658 or CPMLCC_03456

92. Tartronate semialdehyde reductase (TRSARr), EC 1.1.1.60
   2-Hydroxy-3-oxopropanoate + H+ + NADH <=> (R)-Glycerate + NAD+  (cytosol)
   Genes: CPMLCC_01083

93. Hydroxypyruvate reductase (NADPH) (HPYRRy), EC 1.1.1.79, 1.1.1.81
   H+ + Hydroxypyruvate + NADPH => (R)-Glycerate + NADP+  (cytosol)
   Genes: CPMLCC_02658

94. Ketoinositol reductase (INOSR)
   2-Inosose + H+ + NADPH => Myo-Inositol + NADP+  (cytosol)
   Genes: CPMLCC_00557 or CPMLCC_04896

95. B-galactosidase (LACZ), EC 3.2.1.108, 3.2.1.23
   H2O + Lactose => D-Galactose + D-Glucose  (cytosol)
   Genes: CPMLCC_00948 or CPMLCC_03727 or CPMLCC_04020 or CPMLCC_04611

96. B-galactosidase (LACZpp), EC 3.2.1.108, 3.2.1.23
   H2O + Lactose => D-Galactose + D-Glucose  (periplasm)
   Genes: CPMLCC_00121 or CPMLCC_02313

97. Mannonate oxidoreductase (MANAO), EC 1.1.1.57
   D-Mannonate + NAD+ <=> D-Fructuronate + H+ + NADH  (cytosol)
   Genes: CPMLCC_00506

98. Glucuronate isomerase (D-glucuronate) (GUI1), EC 5.3.1.12
   D-Glucuronate <=> D-Fructuronate  (cytosol)
   Genes: CPMLCC_00509

99. 1-O-Methyl-Beta-D-glucuronidase (METGLCUR)
   H2O + 1-O-methyl-Beta-D-glucuronate => D-Glucuronate + Methanol  (cytosol)
   Genes: CPMLCC_02312

100. Alcohol dehydrogenase (methanol) (ALCD1), EC 1.1.1.244
   Methanol + NAD+ <=> Formaldehyde + H+ + NADH  (cytosol)
   Genes: CPMLCC_01176 or CPMLCC_04424 or CPMLCC_04848

101. Maltodextrin glucosidase (maltoheptaose) (MLTG5), EC 3.2.1.20
   H2O + Maltoheptaose => D-Glucose + Maltohexaose  (cytosol)
   Genes: CPMLCC_01195 or CPMLCC_02006

102. Maltodextrin glucosidase (maltohexaose) (MLTG4), EC 3.2.1.20
   H2O + Maltohexaose => D-Glucose + Maltopentaose  (cytosol)
   Genes: CPMLCC_01195 or CPMLCC_02006

103. Methylmalonyl-CoA mutase (MMM)
   Succinyl-CoA => (S)-Methylmalonyl-CoA  (cytosol)
   Genes: CPMLCC_04264

104. Methylmalonyl-CoA decarboxylase (MMCD), EC 4.1.1.41, 4.1.1.9
   H+ + (S)-Methylmalonyl-CoA => CO2 + Propanoyl-CoA  (cytosol)

105. Phosphate acetyltransferase (PTA2), EC 2.3.1.222, 2.3.1.8
   Phosphate + Propanoyl-CoA => CoA + Propanoyl phosphate  (cytosol)
   Genes: CPMLCC_00008

106. Propionate kinase (PPAKr), EC 2.7.2.15
   ADP + Propanoyl phosphate <=> ATP + Propionate (n-C3:0)  (cytosol)
   Genes: CPMLCC_00531

107. Acetate-CoA ligase (ADP-forming) (ACCOAL), EC 6.2.1.13
   ATP + CoA + Propionate (n-C3:0) => ADP + Phosphate + Propanoyl-CoA  (cytosol)
   Genes: CPMLCC_03647

108. Methylmalonyl-CoA epimerase (MME), EC 5.1.99.1
   (R)-Methylmalonyl-CoA <=> (S)-Methylmalonyl-CoA  (cytosol)
   Genes: CPMLCC_01064

109. Methylmalonyl-CoA mutase (MMM2), EC 5.4.99.2
   Succinyl-CoA => (R)-Methylmalonyl-CoA  (cytosol)
   Genes: CPMLCC_04264 or (CPMLCC_02185 and CPMLCC_02186)

110. D-mannonate hydrolyase (MNNH), EC 4.2.1.8
   D-Mannonate => 2-Dehydro-3-deoxy-D-gluconate + H2O  (cytosol)
   Genes: CPMLCC_02619

111. Ring 1,2-phenylacetyl-CoA epoxidase (NADPH) (PACCOAE)
   H+ + NADPH + O2 + Phenylacetyl-CoA => H2O + NADP+ + Ring 1,2-epoxyphenylacetyl-CoA  (cytosol)

112. Ring 1,2-epoxyphenylacetyl-CoA isomerase (oxepin-CoA forming) (REPHACCOAI)
   Ring 1,2-epoxyphenylacetyl-CoA <=> 2-oxepin-2(3H)-ylideneacetyl-CoA  (cytosol)
   Genes: CPMLCC_01259 or CPMLCC_02368

113. Oxepin-CoA hydrolase/ 3-oxo-5,6-dehydrosuberyl-CoA semialdehyde dehydrogenase (NADP+) (OXCOAHDH)
   2-oxepin-2(3H)-ylideneacetyl-CoA + 2 H2O + NADP+ => 3-oxo-5,6-dehydrosuberyl-CoA + 2 H+ + NADPH  (cytosol)

114. 3-oxo-5,6-dehydrosuberyl-CoA thiolase (OXDHCOAT), EC 2.3.1.223
   3-oxo-5,6-dehydrosuberyl-CoA + CoA => 2,3-dehydroadipyl-CoA + Acetyl-CoA  (cytosol)
   Genes: (CPMLCC_01187 and CPMLCC_01259) or (CPMLCC_01187 and CPMLCC_02368)

115. 2,3-dehydroadipyl-CoA hydratase (DHACOAH), EC 4.2.1.17
   2,3-dehydroadipyl-CoA + H2O <=> (3S)-3-Hydroxyadipyl-CoA  (cytosol)
   Genes: CPMLCC_04866

116. 3-hydroxyadipyl-CoA dehydrogenase (NAD+) (HADPCOADH3), EC 1.1.1.157, 1.1.1.35
   (3S)-3-Hydroxyadipyl-CoA + NAD+ <=> H+ + NADH + 3-Oxoadipyl-CoA  (cytosol)

117. Acetyl-CoA:hexanoate-CoA transferase (HXCT), EC 2.8.3.8
   Acetyl-CoA + Hexanoate (n-C6:0) => Acetate + Hexanoyl-CoA (n-C6:0CoA)  (cytosol)
   Genes: CPMLCC_01186

118. Phosphoglycolate phosphatase (PGLYCP), EC 3.1.3.18
   2-Phosphoglycolate + H2O => Glycolate + Phosphate  (cytosol)
   Genes: CPMLCC_00243 or CPMLCC_00859 or CPMLCC_02043

119. Phosphomannomutase (PMANM), EC 5.4.2.8
   D-Mannose 1-phosphate <=> D-Mannose 6-phosphate  (cytosol)
   Genes: CPMLCC_01977

120. Mannose 6-phosphate phosphatase (MN6PP)
   H2O + D-Mannose 6-phosphate => D-Mannose + Phosphate  (cytosol)
   Genes: CPMLCC_00243

121. Hexokinase (D-mannose:ATP) (HEX4), EC 2.7.1.1, 2.7.1.7
   ATP + D-Mannose => ADP + H+ + D-Mannose 6-phosphate  (cytosol)

122. Propane-1,2-diol:NADP+ 1-oxidoreductase (PPDOy), EC 1.1.1
   H+ + D-Lactaldehyde + NADPH => (R)-Propane-1,2-diol + NADP+  (cytosol)
   Genes: CPMLCC_03840

123. Phosphopentomutase 2 (deoxyribose) (PPM2), EC 5.4.2.7
   2-Deoxy-D-ribose 1-phosphate <=> 2-Deoxy-D-ribose 5-phosphate  (cytosol)

124. Sucrose hydrolyzing enzyme (SUCR), EC 2.4.1.10, 2.4.1.4, 2.4.1.9, 3.2.1.10, 3.2.1.20, 3.2.1.26, 3.2.1.48
   H2O + Sucrose => D-Fructose + D-Glucose  (cytosol)
   Genes: CPMLCC_02006

125. Taurine dioxygenase (TAUDO), EC 1.14.11.17
   2-Oxoglutarate + O2 + Taurine => Aminoacetaldehyde + CO2 + H+ + Sulfite + Succinate  (cytosol)
   Genes: CPMLCC_01151 or CPMLCC_01154 or CPMLCC_02316

126. Alpha,alpha-trehalase (periplasm) (TREHpp), EC 3.2.1.28
   H2O + Trehalose => 2 D-Glucose  (periplasm)
   Genes: CPMLCC_00549

127. Uridine hydrolase (URIH), EC 3.2.2.3
   H2O + Uridine => D-Ribose + Uracil  (cytosol)
   Genes: CPMLCC_00014 or CPMLCC_01339

128. Acyl-CoA dehydrogenase (pentanoyl-CoA) (VCOAD)
   FAD + Pentanoyl-CoA <=> FADH2 + Pent-2-enoyl-CoA  (cytosol)
   Genes: CPMLCC_00300 or CPMLCC_01706 or CPMLCC_02954 or CPMLCC_04253

129. Xylose isomerase (XYLI1), EC 5.3.1.5
   D-Xylose <=> D-Xylulose  (cytosol)

130. Xylulokinase (XYLK), EC 2.7.1.17
   ATP + D-Xylulose => ADP + H+ + D-Xylulose 5-phosphate  (cytosol)